Pathway: Fatty acid metabolism - Bacillus mobilis
KEGG pathway bmob01212
Organism: Bacillus mobilis (Prokaryotes > Bacteria > Bacilli > Bacillus)
Genes are placed on KEGG's reference pathway by orthology. The organism may not use every step.
Class: Pathway map

[Fatty acid biosynthesis, elongation (module M00083, complete in this genome)]
1. Acetyl-[acyl-carrier protein] + Malonyl-[acyl-carrier protein] => Acetoacetyl-[acp]. Acetyl-[acyl-carrier protein] + Malonyl-[acyl-carrier protein] <=> Acetoacetyl-[acp] + CO2 + Acyl-carrier protein (R04355, EC 2.3.1.179). Catalysed by 3-oxoacyl-[acyl-carrier-protein] synthase II: fabF (MLA2C4_06185).
2. Acetoacetyl-[acp] => (3R)-3-Hydroxybutanoyl-[acyl-carrier protein]. (3R)-3-Hydroxybutanoyl-[acyl-carrier protein] + NADP+ <=> Acetoacetyl-[acp] + NADPH + H+ (R04533, EC 1.1.1.100). Catalysed by 3-oxoacyl-[acyl-carrier protein] reductase: MLA2C4_09435, MLA2C4_17460, MLA2C4_18455, MLA2C4_19800, fabG (MLA2C4_20125), MLA2C4_24030.
3. (3R)-3-Hydroxybutanoyl-[acyl-carrier protein] => But-2-enoyl-[acyl-carrier protein]. (3R)-3-Hydroxybutanoyl-[acyl-carrier protein] <=> But-2-enoyl-[acyl-carrier protein] + H2O (R04428, EC 4.2.1.59). Catalysed by 3-hydroxyacyl-[acyl-carrier-protein] dehydratase: MLA2C4_15345, MLA2C4_27320.
4. But-2-enoyl-[acyl-carrier protein] => Butyryl-[acp]. Butyryl-[acp] + NAD+ <=> But-2-enoyl-[acyl-carrier protein] + NADH + H+ (R04429, EC 1.3.1.9). Catalysed by enoyl-[acyl-carrier protein] reductase I: fabI (MLA2C4_06395). Alternatively: Butyryl-[acp] + NADP+ <=> But-2-enoyl-[acyl-carrier protein] + NADPH + H+ (R04430, EC 1.3.1.10). Catalysed by enoyl-[acyl-carrier protein] reductase I: fabI.
5. Butyryl-[acp] + Malonyl-[acyl-carrier protein] => 3-Oxohexanoyl-[acp]. Butyryl-[acp] + Malonyl-[acyl-carrier protein] <=> 3-Oxohexanoyl-[acp] + CO2 + Acyl-carrier protein (R04952, EC 2.3.1.179). Catalysed by 3-oxoacyl-[acyl-carrier-protein] synthase II: fabF.
6. 3-Oxohexanoyl-[acp] => (3R)-3-Hydroxyhexanoyl-[acyl-carrier protein]. (3R)-3-Hydroxyhexanoyl-[acyl-carrier protein] + NADP+ <=> 3-Oxohexanoyl-[acp] + NADPH + H+ (R04953, EC 1.1.1.100). Catalysed by 3-oxoacyl-[acyl-carrier protein] reductase: MLA2C4_09435, MLA2C4_17460, MLA2C4_18455, MLA2C4_19800, fabG, MLA2C4_24030.
7. (3R)-3-Hydroxyhexanoyl-[acyl-carrier protein] => trans-Hex-2-enoyl-[acp]. (3R)-3-Hydroxyhexanoyl-[acyl-carrier protein] <=> trans-Hex-2-enoyl-[acp] + H2O (R04954, EC 4.2.1.59). Catalysed by 3-hydroxyacyl-[acyl-carrier-protein] dehydratase: MLA2C4_15345, MLA2C4_27320.
8. trans-Hex-2-enoyl-[acp] => Hexanoyl-[acp]. Hexanoyl-[acp] + NAD+ <=> trans-Hex-2-enoyl-[acp] + NADH + H+ (R04955, EC 1.3.1.9). Catalysed by enoyl-[acyl-carrier protein] reductase I: fabI. Alternatively: Hexanoyl-[acp] + NADP+ <=> trans-Hex-2-enoyl-[acp] + NADPH + H+ (R04956, EC 1.3.1.10). Catalysed by enoyl-[acyl-carrier protein] reductase I: fabI.
9. Hexanoyl-[acp] + Malonyl-[acyl-carrier protein] => 3-Oxooctanoyl-[acp]. Hexanoyl-[acp] + Malonyl-[acyl-carrier protein] <=> 3-Oxooctanoyl-[acp] + CO2 + Acyl-carrier protein (R04957, EC 2.3.1.179). Catalysed by 3-oxoacyl-[acyl-carrier-protein] synthase II: fabF.
10. 3-Oxooctanoyl-[acp] => (3R)-3-Hydroxyoctanoyl-[acyl-carrier protein]. (3R)-3-Hydroxyoctanoyl-[acyl-carrier protein] + NADP+ <=> 3-Oxooctanoyl-[acp] + NADPH + H+ (R04536, EC 1.1.1.100). Catalysed by 3-oxoacyl-[acyl-carrier protein] reductase: MLA2C4_09435, MLA2C4_17460, MLA2C4_18455, MLA2C4_19800, fabG, MLA2C4_24030.
11. (3R)-3-Hydroxyoctanoyl-[acyl-carrier protein] => trans-Oct-2-enoyl-[acp]. (3R)-3-Hydroxyoctanoyl-[acyl-carrier protein] <=> trans-Oct-2-enoyl-[acp] + H2O (R04537, EC 4.2.1.59). Catalysed by 3-hydroxyacyl-[acyl-carrier-protein] dehydratase: MLA2C4_15345, MLA2C4_27320.
12. trans-Oct-2-enoyl-[acp] => Octanoyl-[acp]. Octanoyl-[acp] + NAD+ <=> trans-Oct-2-enoyl-[acp] + NADH + H+ (R04958, EC 1.3.1.9). Catalysed by enoyl-[acyl-carrier protein] reductase I: fabI. Alternatively: Octanoyl-[acp] + NADP+ <=> trans-Oct-2-enoyl-[acp] + NADPH + H+ (R04959, EC 1.3.1.10). Catalysed by enoyl-[acyl-carrier protein] reductase I: fabI.
13. Octanoyl-[acp] + Malonyl-[acyl-carrier protein] => 3-Oxodecanoyl-[acp]. Octanoyl-[acp] + Malonyl-[acyl-carrier protein] <=> 3-Oxodecanoyl-[acp] + CO2 + Acyl-carrier protein (R04960, EC 2.3.1.179). Catalysed by 3-oxoacyl-[acyl-carrier-protein] synthase II: fabF.
14. 3-Oxodecanoyl-[acp] => (3R)-3-Hydroxydecanoyl-[acyl-carrier protein]. (3R)-3-Hydroxydecanoyl-[acyl-carrier protein] + NADP+ <=> 3-Oxodecanoyl-[acp] + NADPH (R04534, EC 1.1.1.100). Catalysed by 3-oxoacyl-[acyl-carrier protein] reductase: MLA2C4_09435, MLA2C4_17460, MLA2C4_18455, MLA2C4_19800, fabG, MLA2C4_24030.
15. (3R)-3-Hydroxydecanoyl-[acyl-carrier protein] => trans-Dec-2-enoyl-[acp]. (3R)-3-Hydroxydecanoyl-[acyl-carrier protein] <=> trans-Dec-2-enoyl-[acp] + H2O (R04535, EC 4.2.1.59). Catalysed by 3-hydroxyacyl-[acyl-carrier-protein] dehydratase: MLA2C4_15345, MLA2C4_27320.
16. trans-Dec-2-enoyl-[acp] => Decanoyl-[acp]. Decanoyl-[acp] + NAD+ <=> trans-Dec-2-enoyl-[acp] + NADH + H+ (R04961, EC 1.3.1.9). Catalysed by enoyl-[acyl-carrier protein] reductase I: fabI. Alternatively: Decanoyl-[acp] + NADP+ <=> trans-Dec-2-enoyl-[acp] + NADPH + H+ (R04962, EC 1.3.1.10). Catalysed by enoyl-[acyl-carrier protein] reductase I: fabI.
17. Decanoyl-[acp] + Malonyl-[acyl-carrier protein] => 3-Oxododecanoyl-[acp]. Decanoyl-[acp] + Malonyl-[acyl-carrier protein] <=> 3-Oxododecanoyl-[acp] + CO2 + Acyl-carrier protein (R04963, EC 2.3.1.179). Catalysed by 3-oxoacyl-[acyl-carrier-protein] synthase II: fabF.
18. 3-Oxododecanoyl-[acp] => (3R)-3-Hydroxydodecanoyl-[acyl-carrier protein]. (3R)-3-Hydroxydodecanoyl-[acyl-carrier protein] + NADP+ <=> 3-Oxododecanoyl-[acp] + NADPH + H+ (R04964, EC 1.1.1.100). Catalysed by 3-oxoacyl-[acyl-carrier protein] reductase: MLA2C4_09435, MLA2C4_17460, MLA2C4_18455, MLA2C4_19800, fabG, MLA2C4_24030.
19. (3R)-3-Hydroxydodecanoyl-[acyl-carrier protein] => trans-Dodec-2-enoyl-[acp]. (3R)-3-Hydroxydodecanoyl-[acyl-carrier protein] <=> trans-Dodec-2-enoyl-[acp] + H2O (R04965, EC 4.2.1.59). Catalysed by 3-hydroxyacyl-[acyl-carrier-protein] dehydratase: MLA2C4_15345, MLA2C4_27320.
20. trans-Dodec-2-enoyl-[acp] => Dodecanoyl-[acyl-carrier protein]. Dodecanoyl-[acyl-carrier protein] + NAD+ <=> trans-Dodec-2-enoyl-[acp] + NADH + H+ (R04724, EC 1.3.1.9). Catalysed by enoyl-[acyl-carrier protein] reductase I: fabI. Alternatively: Dodecanoyl-[acyl-carrier protein] + NADP+ <=> trans-Dodec-2-enoyl-[acp] + NADPH + H+ (R04725, EC 1.3.1.10). Catalysed by enoyl-[acyl-carrier protein] reductase I: fabI.
21. Dodecanoyl-[acyl-carrier protein] + Malonyl-[acyl-carrier protein] => 3-Oxotetradecanoyl-[acp]. Dodecanoyl-[acyl-carrier protein] + Malonyl-[acyl-carrier protein] <=> 3-Oxotetradecanoyl-[acp] + CO2 + Acyl-carrier protein (R04726, EC 2.3.1.179). Catalysed by 3-oxoacyl-[acyl-carrier-protein] synthase II: fabF.
22. 3-Oxotetradecanoyl-[acp] => (3R)-3-Hydroxytetradecanoyl-[acyl-carrier protein]. (3R)-3-Hydroxytetradecanoyl-[acyl-carrier protein] + NADP+ <=> 3-Oxotetradecanoyl-[acp] + NADPH + H+ (R04566, EC 1.1.1.100). Catalysed by 3-oxoacyl-[acyl-carrier protein] reductase: MLA2C4_09435, MLA2C4_17460, MLA2C4_18455, MLA2C4_19800, fabG, MLA2C4_24030.
23. (3R)-3-Hydroxytetradecanoyl-[acyl-carrier protein] => trans-Tetradec-2-enoyl-[acp]. (3R)-3-Hydroxytetradecanoyl-[acyl-carrier protein] <=> trans-Tetradec-2-enoyl-[acp] + H2O (R04568, EC 4.2.1.59). Catalysed by 3-hydroxyacyl-[acyl-carrier-protein] dehydratase: MLA2C4_15345, MLA2C4_27320.
24. trans-Tetradec-2-enoyl-[acp] => Tetradecanoyl-[acp]. Tetradecanoyl-[acp] + NAD+ <=> trans-Tetradec-2-enoyl-[acp] + NADH + H+ (R04966, EC 1.3.1.9). Catalysed by enoyl-[acyl-carrier protein] reductase I: fabI. Alternatively: Tetradecanoyl-[acp] + NADP+ <=> trans-Tetradec-2-enoyl-[acp] + NADPH + H+ (R04967, EC 1.3.1.10). Catalysed by enoyl-[acyl-carrier protein] reductase I: fabI.
25. Tetradecanoyl-[acp] + Malonyl-[acyl-carrier protein] => 3-Oxohexadecanoyl-[acp]. Tetradecanoyl-[acp] + Malonyl-[acyl-carrier protein] <=> 3-Oxohexadecanoyl-[acp] + CO2 + Acyl-carrier protein (R04968, EC 2.3.1.179). Catalysed by 3-oxoacyl-[acyl-carrier-protein] synthase II: fabF.
26. 3-Oxohexadecanoyl-[acp] => (3R)-3-Hydroxypalmitoyl-[acyl-carrier protein]. (3R)-3-Hydroxypalmitoyl-[acyl-carrier protein] + NADP+ <=> 3-Oxohexadecanoyl-[acp] + NADPH + H+ (R04543, EC 1.1.1.100). Catalysed by 3-oxoacyl-[acyl-carrier protein] reductase: MLA2C4_09435, MLA2C4_17460, MLA2C4_18455, MLA2C4_19800, fabG, MLA2C4_24030.
27. (3R)-3-Hydroxypalmitoyl-[acyl-carrier protein] => trans-Hexadec-2-enoyl-[acp]. (3R)-3-Hydroxypalmitoyl-[acyl-carrier protein] <=> trans-Hexadec-2-enoyl-[acp] + H2O (R04544, EC 4.2.1.59). Catalysed by 3-hydroxyacyl-[acyl-carrier-protein] dehydratase: MLA2C4_15345, MLA2C4_27320.
28. trans-Hexadec-2-enoyl-[acp] => Hexadecanoyl-[acp]. Hexadecanoyl-[acp] + NAD+ <=> trans-Hexadec-2-enoyl-[acp] + NADH + H+ (R04969, EC 1.3.1.9). Catalysed by enoyl-[acyl-carrier protein] reductase I: fabI. Alternatively: Hexadecanoyl-[acp] + NADP+ <=> trans-Hexadec-2-enoyl-[acp] + NADPH + H+ (R04970, EC 1.3.1.10). Catalysed by enoyl-[acyl-carrier protein] reductase I: fabI.

[Fatty acid biosynthesis, initiation (module M00082, complete in this genome)]
1. Acetyl-CoA => Malonyl-CoA. ATP + Acetyl-CoA + HCO3- <=> ADP + Orthophosphate + Malonyl-CoA (R00742, EC 6.4.1.2). Catalysed by acetyl-CoA carboxylase, biotin carboxylase subunit: MLA2C4_13465, accC (MLA2C4_21885); acetyl-CoA carboxylase carboxyl transferase subunit alpha: MLA2C4_16795, accA (MLA2C4_23900); acetyl-CoA carboxylase carboxyl transferase subunit beta: MLA2C4_23905; acetyl-CoA carboxylase biotin carboxyl carrier protein: MLA2C4_13470, accB (MLA2C4_21890).
2. Malonyl-CoA => Malonyl-[acyl-carrier protein]. Malonyl-CoA + Acyl-carrier protein <=> CoA + Malonyl-[acyl-carrier protein] (R01626, EC 2.3.1.39). Catalysed by [acyl-carrier-protein] S-malonyltransferase: fabD (MLA2C4_20130).
3. From the substrate of step 1: Acetyl-CoA => Acetyl-[acyl-carrier protein]. Reaction R01624. No gene is listed for this step.
4. Acetyl-[acyl-carrier protein] + Malonyl-[acyl-carrier protein] => Acetoacetyl-[acp]. Reaction R04355 (fabF), as in step 1 of module M00083.
* Alternative to steps 3-4: Acetyl-CoA + Malonyl-[acyl-carrier protein] => Acetoacetyl-[acp]. Acetyl-CoA + Malonyl-[acyl-carrier protein] <=> Acetoacetyl-[acp] + CoA + CO2 (R10707, EC 2.3.1.180). Catalysed by 3-oxoacyl-[acyl-carrier-protein] synthase III: MLA2C4_06180, MLA2C4_09330, MLA2C4_09800.

[beta-Oxidation (module M00087, partly present)]
1. Palmitoyl-CoA => trans-Hexadec-2-enoyl-CoA. Reaction R01279. No gene is listed for this step.
2. trans-Hexadec-2-enoyl-CoA <=> (S)-3-Hydroxyhexadecanoyl-CoA. (S)-3-Hydroxyhexadecanoyl-CoA <=> trans-Hexadec-2-enoyl-CoA + H2O (R04738, EC 4.2.1.17). Catalysed by enoyl-CoA hydratase: MLA2C4_23520.
3. (S)-3-Hydroxyhexadecanoyl-CoA <=> 3-Oxopalmitoyl-CoA. (S)-3-Hydroxyhexadecanoyl-CoA + NAD+ <=> 3-Oxopalmitoyl-CoA + NADH + H+ (R04737, EC 1.1.1.35). Catalysed by 3-hydroxyacyl-CoA dehydrogenase: MLA2C4_26040.
4. 3-Oxopalmitoyl-CoA <=> Tetradecanoyl-CoA + Acetyl-CoA. Tetradecanoyl-CoA + Acetyl-CoA <=> CoA + 3-Oxopalmitoyl-CoA (R03991, EC 2.3.1.16). Catalysed by acetyl-CoA acyltransferase: MLA2C4_26035.
5. Tetradecanoyl-CoA => trans-Tetradec-2-enoyl-CoA. Reaction R03990. No gene is listed for this step.
6. trans-Tetradec-2-enoyl-CoA <=> (S)-3-Hydroxytetradecanoyl-CoA. (S)-3-Hydroxytetradecanoyl-CoA <=> trans-Tetradec-2-enoyl-CoA + H2O (R04740, EC 4.2.1.17). Catalysed by enoyl-CoA hydratase: MLA2C4_23520.
7. (S)-3-Hydroxytetradecanoyl-CoA <=> 3-Oxotetradecanoyl-CoA. (S)-3-Hydroxytetradecanoyl-CoA + NAD+ <=> 3-Oxotetradecanoyl-CoA + NADH (R04739, EC 1.1.1.35). Catalysed by 3-hydroxyacyl-CoA dehydrogenase: MLA2C4_26040.
8. 3-Oxotetradecanoyl-CoA <=> Lauroyl-CoA + Acetyl-CoA. Lauroyl-CoA + Acetyl-CoA <=> CoA + 3-Oxotetradecanoyl-CoA (R03858, EC 2.3.1.16). Catalysed by acetyl-CoA acyltransferase: MLA2C4_26035.
9. Lauroyl-CoA => 2-trans-Dodecenoyl-CoA. Reaction R03857. No gene is listed for this step.
10. 2-trans-Dodecenoyl-CoA <=> (S)-3-Hydroxydodecanoyl-CoA. (S)-3-Hydroxydodecanoyl-CoA <=> 2-trans-Dodecenoyl-CoA + H2O (R04170, EC 4.2.1.17). Catalysed by enoyl-CoA hydratase: MLA2C4_23520.
11. (S)-3-Hydroxydodecanoyl-CoA <=> 3-Oxododecanoyl-CoA. (S)-3-Hydroxydodecanoyl-CoA + NAD+ <=> 3-Oxododecanoyl-CoA + NADH + H+ (R04741, EC 1.1.1.35). Catalysed by 3-hydroxyacyl-CoA dehydrogenase: MLA2C4_26040.
12. 3-Oxododecanoyl-CoA <=> Decanoyl-CoA + Acetyl-CoA. Decanoyl-CoA + Acetyl-CoA <=> CoA + 3-Oxododecanoyl-CoA (R04742, EC 2.3.1.16). Catalysed by acetyl-CoA acyltransferase: MLA2C4_26035.
13. Decanoyl-CoA => trans-Dec-2-enoyl-CoA. Reaction R04754. No gene is listed for this step.
14. trans-Dec-2-enoyl-CoA <=> (S)-Hydroxydecanoyl-CoA. (S)-Hydroxydecanoyl-CoA <=> trans-Dec-2-enoyl-CoA + H2O (R04744, EC 4.2.1.17). Catalysed by enoyl-CoA hydratase: MLA2C4_23520.
15. (S)-Hydroxydecanoyl-CoA <=> 3-Oxodecanoyl-CoA. (S)-Hydroxydecanoyl-CoA + NAD+ <=> 3-Oxodecanoyl-CoA + NADH + H+ (R04743, EC 1.1.1.35). Catalysed by 3-hydroxyacyl-CoA dehydrogenase: MLA2C4_26040.
16. 3-Oxodecanoyl-CoA <=> Octanoyl-CoA + Acetyl-CoA. Octanoyl-CoA + Acetyl-CoA <=> CoA + 3-Oxodecanoyl-CoA (R03778, EC 2.3.1.16). Catalysed by acetyl-CoA acyltransferase: MLA2C4_26035.
17. Octanoyl-CoA => trans-Oct-2-enoyl-CoA. Reaction R03777. No gene is listed for this step.
18. trans-Oct-2-enoyl-CoA <=> (S)-3-Hydroxyoctanoyl-CoA. (S)-3-Hydroxyoctanoyl-CoA <=> trans-Oct-2-enoyl-CoA + H2O (R04746, EC 4.2.1.17). Catalysed by enoyl-CoA hydratase: MLA2C4_23520.
19. (S)-3-Hydroxyoctanoyl-CoA <=> 3-Oxooctanoyl-CoA. (S)-3-Hydroxyoctanoyl-CoA + NAD+ <=> 3-Oxooctanoyl-CoA + NADH + H+ (R04745, EC 1.1.1.35). Catalysed by 3-hydroxyacyl-CoA dehydrogenase: MLA2C4_26040.
20. 3-Oxooctanoyl-CoA <=> Hexanoyl-CoA + Acetyl-CoA. Hexanoyl-CoA + Acetyl-CoA <=> CoA + 3-Oxooctanoyl-CoA (R04747, EC 2.3.1.16). Catalysed by acetyl-CoA acyltransferase: MLA2C4_26035.
21. Hexanoyl-CoA => trans-Hex-2-enoyl-CoA. Hexanoyl-CoA + FAD <=> trans-Hex-2-enoyl-CoA + FADH2 (R04751, EC 1.3.8.1). Catalysed by butyryl-CoA dehydrogenase: MLA2C4_27655.
22. trans-Hex-2-enoyl-CoA <=> (S)-Hydroxyhexanoyl-CoA. Reaction R04749. No gene is listed for this step.
23. (S)-Hydroxyhexanoyl-CoA <=> 3-Oxohexanoyl-CoA. (S)-Hydroxyhexanoyl-CoA + NAD+ <=> 3-Oxohexanoyl-CoA + NADH + H+ (R04748, EC 1.1.1.35). Catalysed by 3-hydroxyacyl-CoA dehydrogenase: MLA2C4_26040.
24. 3-Oxohexanoyl-CoA <=> Butanoyl-CoA + Acetyl-CoA. Acetyl-CoA + Butanoyl-CoA <=> CoA + 3-Oxohexanoyl-CoA (R01177, EC 2.3.1.16, 2.3.1.9). Catalysed by acetyl-CoA C-acetyltransferase: MLA2C4_18860, MLA2C4_21040, MLA2C4_27670; acetyl-CoA acyltransferase: MLA2C4_26035.
25. Butanoyl-CoA <=> Crotonoyl-CoA. Butanoyl-CoA + FAD <=> FADH2 + Crotonoyl-CoA (R01175, EC 1.3.8.1). Catalysed by butyryl-CoA dehydrogenase: MLA2C4_27655.
26. Crotonoyl-CoA <=> (S)-3-Hydroxybutanoyl-CoA. (S)-3-Hydroxybutanoyl-CoA <=> Crotonoyl-CoA + H2O (R03026, EC 4.2.1.17). Catalysed by enoyl-CoA hydratase: MLA2C4_23520.
27. (S)-3-Hydroxybutanoyl-CoA <=> Acetoacetyl-CoA. (S)-3-Hydroxybutanoyl-CoA + NAD+ <=> Acetoacetyl-CoA + NADH + H+ (R01975, EC 1.1.1.35). Catalysed by 3-hydroxyacyl-CoA dehydrogenase: MLA2C4_26040.
28. Acetoacetyl-CoA <=> Acetyl-CoA. 2 Acetyl-CoA <=> CoA + Acetoacetyl-CoA (R00238, EC 2.3.1.16, 2.3.1.9). Catalysed by acetyl-CoA C-acetyltransferase: MLA2C4_18860, MLA2C4_21040, MLA2C4_27670; acetyl-CoA acyltransferase: MLA2C4_26035.

[Further reactions]
* Hexadecanoic acid => Palmitoyl-CoA. ATP + Hexadecanoic acid + CoA <=> AMP + Palmitoyl-CoA + Diphosphate (R01280, EC 6.2.1.3). Catalysed by long-chain-fatty-acid---CoA ligase: MLA2C4_05810, MLA2C4_23530.
* Hexadecanoyl-[acp] => 3-Oxostearoyl-[acp]. Hexadecanoyl-[acp] + Malonyl-[acyl-carrier protein] <=> 3-Oxostearoyl-[acp] + Acyl-carrier protein + CO2 (R07762, EC 2.3.1.179). Catalysed by 3-oxoacyl-[acyl-carrier-protein] synthase II: fabF.
* 3-Oxostearoyl-[acp] => (3R)-3-Hydroxyoctadecanoyl-[acyl-carrier protein]. 3-Oxostearoyl-[acp] + NADPH + H+ <=> (3R)-3-Hydroxyoctadecanoyl-[acyl-carrier protein] + NADP+ (R07763, EC 1.1.1.100). Catalysed by 3-oxoacyl-[acyl-carrier protein] reductase: MLA2C4_09435, MLA2C4_17460, MLA2C4_18455, MLA2C4_19800, fabG, MLA2C4_24030.
* (3R)-3-Hydroxyoctadecanoyl-[acyl-carrier protein] => (2E)-Octadecenoyl-[acp]. (3R)-3-Hydroxyoctadecanoyl-[acyl-carrier protein] <=> (2E)-Octadecenoyl-[acp] + H2O (R07764, EC 2.3.1.-, 4.2.1.-). Catalysed by 3-hydroxyacyl-[acyl-carrier-protein] dehydratase: MLA2C4_15345, MLA2C4_27320.
* (2E)-Octadecenoyl-[acp] => Octadecanoyl-[acyl-carrier protein]. (2E)-Octadecenoyl-[acp] + NADH + H+ <=> Octadecanoyl-[acyl-carrier protein] + NAD+ (R07765, EC 1.3.1.9). Catalysed by enoyl-[acyl-carrier protein] reductase I: fabI.
* Links Octadecanoyl-[acyl-carrier protein] and Oleoyl-[acyl-carrier protein]. Octadecanoyl-[acyl-carrier protein] + 2 Reduced ferredoxin + Oxygen + 2 H+ <=> Oleoyl-[acyl-carrier protein] + 2 Oxidized ferredoxin + 2 H2O (R03370, EC 1.14.19.2). Catalysed by acyl-[acyl-carrier protein] desaturase: MLA2C4_16690.

[Modules complete in this genome]
* beta-Oxidation, acyl-CoA synthesis (M00086)
* Fatty acid biosynthesis, initiation (M00082)
* Fatty acid biosynthesis, elongation (M00083)
